One subsystem of Lactobacillus reuteri strain 482_46 (Tjmoutinho/Lactobacillus), a genome-scale metabolic model of Limosilactobacillus reuteri: 10 reactions and 14 genes.
The model file names no subsystems; reactions are grouped by the subsystem or pathway that their identifiers have in BiGG, VMH, KEGG or MetaCyc, so a group may be only a fragment of its pathway.

1. ATP:D-ribulose 5-phosphotransferase, EC 2.7.1.16, 2.7.1.47
   ATP + D-Ribulose <-> ADP + H+ + D-Ribulose5-phosphate  (cytosol)
   Genes: 1598_._175_._peg_._1920 or 1598_._175_._peg_._2023

2. D-xylose aldose-ketose-isomerase, EC 5.3.1.5
   Xylose <-> D-Lyxulose  (cytosol)
   Genes: 1598_._175_._peg_._1990

3. ATP:D-xylulose 5-phosphotransferase, EC 2.7.1.17
   ATP + D-Lyxulose <-> ADP + H+ + D-Xylulose5-phosphate  (cytosol)
   Genes: 1598_._175_._peg_._1987

4. L-ribulose-5-phosphate 4-epimerase, EC 5.1.3.4
   L-ribulose-5-phosphate <-> D-Xylulose5-phosphate  (cytosol)
   Genes: 1598_._175_._peg_._1919

5. UTP:alpha-D-glucose-1-phosphate uridylyltransferase, EC 2.7.7.9
   UTP + Glucose-1-phosphate <-> PPi + UDP-glucose  (cytosol)
   Genes: 1598_._175_._peg_._426

6. L-Arabitol:NADP+ 1-oxidoreductase, EC 1.1.1.21
   NADP + L-Lyxitol <-> NADPH + H+ + L-Arabinose  (cytosol)
   Genes: 1598_._175_._peg_._1072 or 1598_._175_._peg_._1409 or 1598_._175_._peg_._1410 or 1598_._175_._peg_._171 or 1598_._175_._peg_._1916

7. L-Arabinose aldose-ketose-isomerase, EC 5.3.1.4
   L-Arabinose <-> L-Ribulose  (cytosol)
   Genes: 1598_._175_._peg_._1918

8. ATP:L-ribulose 5-phosphotransferase, EC 2.7.1.16
   ATP + L-Ribulose <-> ADP + H+ + L-ribulose-5-phosphate  (cytosol)
   Genes: 1598_._175_._peg_._1920

9. L-ribulose-5-phosphate 3-epimerase, EC 5.-.-.-, 5.1.3.1, 5.1.3.22
   L-ribulose-5-phosphate <-> L-Xylulose 5-phosphate  (cytosol)
   Genes: 1598_._175_._peg_._1739

10. L-xylulose 1-phosphate glycolaldehyde-lyase (glycerone-phosphate-forming), EC 4.1.2.19
   L-Xylulose 1-phosphate <-> Glycerone-phosphate + Glycolaldehyde  (cytosol)
   Genes: 1598_._175_._peg_._132

Genes: 1598_._175_._peg_._1987, 1598_._175_._peg_._1919, 1598_._175_._peg_._1920, 1598_._175_._peg_._2023, 1598_._175_._peg_._1918, 1598_._175_._peg_._1990, 1598_._175_._peg_._426, 1598_._175_._peg_._1739, 1598_._175_._peg_._1072, 1598_._175_._peg_._1409, 1598_._175_._peg_._1410, 1598_._175_._peg_._171, 1598_._175_._peg_._1916, 1598_._175_._peg_._132

Subsystem: Pentose and glucuronate interconversions